AGORA2 Salmonella enterica subsp houtenae str ATCC BAA 1581: Nitrogen metabolism
Organism: Salmonella enterica subsp houtenae str ATCC BAA 1581
3 reactions and 3 genes.

1. NADH:hydroxylamine oxidoreductase (HAMNOR)
   H2O + NAD+ + Ammonium <=> 2 H+ + Hydroxylamine + NADH  (cytosol)
   Genes: SEHO0A_RS10890 or WP_000458768.1

2. nitric oxide dioxygenase (NODOx), EC 1.14.12.17
   NADH + 2 Nitric oxide + 2 O2 => H+ + NAD+ + 2 Nitrate  (cytosol)
   Genes: 523831.5.2649_87.peg
   MetaNetX MNXR3849

3. nitric oxide dioxygenase (NODOy), EC 1.14.12.17
   NADPH + 2 Nitric oxide + 2 O2 => H+ + NADP+ + 2 Nitrate  (cytosol)
   Genes: 523831.5.2649_87.peg
   MetaNetX MNXR3850